Fluoroquinolone-degrading microbial community (Dengtongchu/Community_gsmm): pyruvate fermentation to acetate and lactate I
Organism: an organism or community that the file does not name
3 reactions and 28 genes.
The model file names no subsystems; reactions are grouped by the subsystem or pathway that their identifiers have in BiGG, VMH, KEGG or MetaCyc, so a group may be only a fragment of its pathway.

1. Pyruvate dehydrogenase (PDH_Nitrospira_sp__isolate_NOB03), EC 1.2.1.51, 1.2.4.1, 1.8.1.4, 2.3.1.12
   CoA + NAD+ + Pyruvate => Acetyl-CoA + CO2 + NADH  (cytosol)
   Genes: G_MEX5216915_1 or G_MEX5218583_1 or G_MEX5218974_1 or (G_MEX5216915_1 and G_MEX5218582_1) or (G_MEX5216915_1 and G_MEX5218974_1) or (G_MEX5218582_1 and G_MEX5218583_1) or (G_MEX5216915_1 and G_MEX5218365_1 and G_MEX5218366_1) or (G_MEX5218581_1 and G_MEX5218582_1 and G_MEX5218583_1)

2. Pyruvate dehydrogenase (PDH_Nitrospiraceae_bacterium_isolate_NOB01), EC 1.2.1.51, 1.2.4.1, 1.8.1.4, 2.3.1.12
   CoA + NAD+ + Pyruvate => Acetyl-CoA + CO2 + NADH  (cytosol)
   Genes: G_MEX5215465_1 or G_MEX5215572_1 or (G_MEX5215141_1 and G_MEX5215621_1) or (G_MEX5215462_1 and G_MEX5215465_1) or (G_MEX5215464_1 and G_MEX5215572_1) or (G_MEX5215572_1 and G_MEX5215621_1) or (G_MEX5213629_1 and G_MEX5215620_1 and G_MEX5215621_1) or (G_MEX5215463_1 and G_MEX5215464_1 and G_MEX5215465_1 and G_MEX5215572_1)

3. Pyruvate dehydrogenase (PDH_Nitrospiraceae_bacterium_isolate_NOB02), EC 1.2.1.51, 1.2.4.1, 1.8.1.4, 2.3.1.12
   CoA + NAD+ + Pyruvate => Acetyl-CoA + CO2 + NADH  (cytosol)
   Genes: G_MEX5281655_1 or G_MEX5281712_1 or G_MEX5283777_1 or (G_MEX5281655_1 and G_MEX5283778_1) or (G_MEX5283777_1 and G_MEX5283780_1) or (G_MEX5281395_1 and G_MEX5281396_1 and G_MEX5282939_1) or (G_MEX5281655_1 and G_MEX5283778_1 and G_MEX5283779_1) or (G_MEX5280763_1 and G_MEX5281712_1 and G_MEX5281713_1 and G_MEX5281715_1) or (G_MEX5281712_1 and G_MEX5281713_1 and G_MEX5281715_1 and G_MEX5283780_1)